AGORA2 Salmonella enterica subsp enterica serovar Agona str 36 H 00: Glutamate metabolism
Organism: Salmonella enterica subsp enterica serovar Agona str 36 H 00
12 reactions and 18 genes.

1. D-Glutamate hydro-lyase (cyclizing) (GLUHL)
   D-Glutamate <=> 5-Oxo-D-proline + Water  (cytosol)
   Genes: SA36_RS19995

2. glutamate racemase (GLUR), EC 5.1.1.3
   D-Glutamate <=> L-glutamate  (cytosol)
   Genes: 1265617.3.4050.peg

3. L-Alanine Transaminase (ALATA_L), EC 2.6.1.2
   2-Oxoglutarate + L-alanine <=> L-glutamate + Pyruvate  (cytosol)
   Genes: 1265617.3.174.peg

4. ATP:L-glutamate 1-phosphotransferase (G1PT)
   ATP + L-glutamate + proton <=> ADP + L-Glutamyl 1-phosphate  (cytosol)
   Genes: SA36_RS09510 or WP_000111274.1

5. Glutamine Synthetase (GLNS), EC 6.3.1.2
   ATP + L-glutamate + Ammonium => ADP + L-glutamine + proton + hydrogenphosphate  (cytosol)
   Genes: 1265617.3.3798_18.peg

6. glutaminase (GLUN), EC 1.4.1.13, 1.4.7.1, 3.5.1.2, 3.5.1.38, 4.3.3.6, 6.3.4.2, 6.3.5.2, 6.3.5.4, 6.3.5.5
   L-glutamine + Water => L-glutamate + Ammonium  (cytosol)
   Genes: 1265617.3.2291.peg

7. Glutamate Decarboxylase (GLUDC), EC 4.1.1.15
   L-glutamate + proton => 4-Aminobutanoate + Carbon dioxide  (cytosol)
   Genes: WP_000978690.1 or WP_001278580.1

8. 4-aminobutyrate transaminase (ABTA), EC 2.6.1.19
   4-Aminobutanoate + 2-Oxoglutarate => L-glutamate + Succinic semialdehyde  (cytosol)
   Genes: SA36_RS07125

9. L-Glutamate:NADP+ oxidoreductase (transaminating) (GLUOX), EC 1.4.1.13
   2 L-glutamate + Nicotinamide adenine dinucleotide phosphate <=> 2-Oxoglutarate + L-glutamine + proton + Nicotinamide adenine dinucleotide phosphate - reduced  (cytosol)
   Genes: SA36_RS15325 and (SA36_RS20415 or SA36_RS20050 or SA36_RS15320)

10. glutamate synthase (NADH2) (GLUSx), EC 1.4.1.13
   2-Oxoglutarate + L-glutamine + proton + Nicotinamide adenine dinucleotide - reduced => 2 L-glutamate + Nicotinamide adenine dinucleotide  (cytosol)
   Genes: 1265617.3.1860_2.peg or 1265617.3.1861_1.peg or 1265617.3.2990_2.peg

11. 1-pyrroline-5-carboxylate dehydrogenase (P5CD), EC 1.5.1.12
   1-Pyrroline-5-carboxylate + 2 Water + Nicotinamide adenine dinucleotide => L-glutamate + proton + Nicotinamide adenine dinucleotide - reduced  (cytosol)
   Genes: SA36_RS21580

12. 1-pyrroline-5-carboxylate dehydrogenase (PUTA3), EC 1.5.1.12
   L-Glutamate 5-semialdehyde + Water + Nicotinamide adenine dinucleotide => L-glutamate + 2 proton + Nicotinamide adenine dinucleotide - reduced  (cytosol)
   Genes: SA36_RS21580